A KEGG organism pathway
Organism: Priestia megaterium DSM 319 (Prokaryotes > Bacteria > Bacilli > Priestia)
The steps and any description are KEGG's general ones. This genome's genes are matched to them by orthology.

## Genes
ddl (BMD_0213): D-alanine--D-alanine ligase [K01921; EC 6.3.2.4]
alr (BMD_0220): alanine racemase [K01775; EC 5.1.1.1]
BMD_0214: UDP-N-acetylmuramoyl-tripeptide--D-alanyl-D-alanine ligase family protein [K01929; EC 6.3.2.10]
murF (BMD_0784): putative UDP-N-acetylmuramoyl-tripeptide--D-alanyl-D-alanine ligase [K01929; EC 6.3.2.10]
mraY (BMD_4266): phospho-N-acetylmuramoyl-pentapeptide-transferase [K01000; EC 2.7.8.13]
murG (BMD_3054): undecaprenyldiphospho-muramoylpentapeptide beta-N-acetylglucosaminyltransferase [K02563; EC 2.4.1.227]
BMD_0479: putative D-alanyl-D-alanine carboxypeptidase [K07260; EC 3.4.17.14]
BMD_2917: D-alanyl-D-alanine carboxypeptidase [K07260; EC 3.4.17.14]
BMD_3485: bacterial SH3 domain protein [K07260; EC 3.4.17.14]

This pathway is Vancomycin resistance - Priestia megaterium DSM 319.
KEGG pathway bmd01502
Class: Human Diseases > Drug resistance: antimicrobial
